L-glutamine biosynthesis III in Roseibium suaedae
Subsystem of Roseibium_suaedae (AuReMe/HoloInteract), a genome-scale metabolic model of Roseibium suaedae. It holds 3 reactions and 5 genes.

1. citrate synthase (CITSYN-RXN)
   acetyl-CoA + H2O + oxaloacetate → citrate + coenzyme A + H+  (cytosol)
   Genes: (BUA94_RS21825) or (BUA94_RS16490)

2. NADP-dependent isocitrate dehydrogenase (ISOCITDEH-RXN)
   D-threo-isocitrate + NADP+ ⇌ 2-oxoglutarate + CO2 + NADPH  (cytosol)
   Genes: (BUA94_RS09395) or (BUA94_RS09365)

3. pyruvate, phosphate dikinase (PYRUVATEORTHOPHOSPHATE-DIKINASE-RXN)
   pyruvate + phosphate + ATP ⇌ H+ + phosphoenolpyruvate + AMP + diphosphate  (cytosol)
   Genes: BUA94_RS09050